YH_bin_32_pep (JianfengLiu1/Biohydrogen_GEMs_iMeta): Threonine and Lysine Metabolism
Organism: an organism or community that the file does not name
8 reactions and 7 genes.
The model file names no subsystems; reactions are grouped by the subsystem or pathway that their identifiers have in BiGG, VMH, KEGG or MetaCyc, so a group may be only a fragment of its pathway.

- L-Aspartate + ATP <-> 4-Phospho-L-aspartate + ADP in the cytosol. Aspartate kinase (EC 2.7.2.4), encoded by YH_bin_32_GM000617 or YH_bin_32_GM001271.
- L-Aspartate 4-semialdehyde + NADP+ + Phosphate <-> 4-Phospho-L-aspartate + H+ + NADPH in the cytosol. Aspartate-semialdehyde dehydrogenase (EC 1.2.1.11), encoded by YH_bin_32_GM000618.
- LL-2,6-Diaminoheptanedioate <-> Meso-2,6-Diaminoheptanedioate in the cytosol. Diaminopimelate epimerase (EC 5.1.1.7), no gene assigned.
- Meso-2,6-Diaminoheptanedioate + H+ -> CO2 + L-Lysine in the cytosol. Diaminopimelate decarboxylase (EC 4.1.1.20), no gene assigned.
- L-Homoserine + NADP+ <-> L-Aspartate 4-semialdehyde + H+ + NADPH in the cytosol. Homoserine dehydrogenase (NADPH) (EC 1.1.1.3), encoded by YH_bin_32_GM001272.
- L-Aspartate 4-semialdehyde + Pyruvate -> 2,3-Dihydrodipicolinate + 2 H2O + H+ in the cytosol. Dihydrodipicolinate synthase, encoded by YH_bin_32_GM000616.
- 2,3-Dihydrodipicolinate + H+ + NADPH -> NADP+ + 2,3,4,5-Tetrahydrodipicolinate in the cytosol. Dihydrodipicolinate reductase (NADPH) (EC 1.3.1.26), encoded by YH_bin_32_GM000621.
- H2O + O-Phospho-L-homoserine -> Phosphate + L-Threonine in the cytosol. Threonine synthase (EC 4.2.3.1), encoded by YH_bin_32_GM001261.

Genes: YH_bin_32_GM000618, YH_bin_32_GM000617, YH_bin_32_GM001271, YH_bin_32_GM000621, YH_bin_32_GM000616, YH_bin_32_GM001272, YH_bin_32_GM001261